Path2Models BMID000000140765: One carbon pool by folate
Organism: Agrobacterium tumefaciens (strain C58 / ATCC 33970)
26 reactions and 15 genes.
The model assigns no subsystems; reactions are grouped by the KEGG pathway of their KEGG reaction, so a group may be only a fragment of its pathway. Arrows are two-way because the pipeline did not curate directions.

- (6R)-5,10-methylenetetrahydrofolate + dUMP ⇌ dTMP + dihydrofolate(2-) in the intracellular. 5,10-Methylenetetrahydrofolate:dUMP C-methyltransferase (EC 2.1.1.45), encoded by ATU_RS09995 [Atu2047].
- H(+) + NADH(2-) + dihydrofolate(2-) ⇌ (6S)-5,6,7,8-tetrahydrofolate + NAD(+) in the intracellular. 5,6,7,8-tetrahydrofolate:NAD+ oxidoreductase (EC 1.5.1.3), encoded by ATU_RS09990 [Atu2046].
- H(+) + NADH(2-) + folate ⇌ dihydrofolate(2-) + NAD(+) in the intracellular. dihydrofolate:NAD+ oxidoreductase (EC 1.5.1.3), encoded by ATU_RS09990 [Atu2046].
- H(+) + dihydrofolate(2-) + NADPH ⇌ NADP(+) + (6S)-5,6,7,8-tetrahydrofolate in the intracellular. 5,6,7,8-tetrahydrofolate:NADP+ oxidoreductase (EC 1.5.1.3), encoded by ATU_RS09990 [Atu2046].
- H(+) + NADPH + folate ⇌ dihydrofolate(2-) + NADP(+) in the intracellular. dihydrofolate:NADP+ oxidoreductase (EC 1.5.1.3), encoded by ATU_RS09990 [Atu2046].
- H(+) + (6R)-5,10-methylenetetrahydrofolate + NADPH ⇌ 5-methyltetrahydrofolate(2-) + NADP(+) in the intracellular. 5-methyltetrahydrofolate:NADP+ oxidoreductase (EC 1.5.1.20, 1.7.99.5), encoded by ATU_RS07000 [Atu1418] or metF [Atu2123].
- L-methionine zwitterion + (6S)-5,6,7,8-tetrahydrofolate ⇌ homocysteine zwitterion + 5-methyltetrahydrofolate(2-) in the intracellular. 5-Methyltetrahydrofolate:L-homocysteine S-methyltransferase (EC 2.1.1.13, 2.1.1.14), encoded by metH [Atu2155] or ATU_RS17810 [Atu3823].
- H(+) + NADH(2-) + (6R)-5,10-methylenetetrahydrofolate ⇌ 5-methyltetrahydrofolate(2-) + NAD(+) in the intracellular. 5-methyltetrahydrofolate:NAD+ oxidoreductase (EC 1.5.1.20), encoded by ATU_RS07000 [Atu1418] or metF [Atu2123].
- 2 H(+) + 2 reduced ferredoxin + (6R)-5,10-methylenetetrahydrofolate ⇌ 2 oxidized ferredoxin + 5-methyltetrahydrofolate(2-) in the intracellular. 5-methyltetrahydrofolate:ferredoxin oxidoreductase (EC 1.5.7.1), encoded by ATU_RS07000 [Atu1418] or metF [Atu2123].
- 2 H(+) + 2 NADH(2-) + folate ⇌ (6S)-5,6,7,8-tetrahydrofolate + 2 NAD(+) in the intracellular. 5,6,7,8-tetrahydrofolate:NAD+ oxidoreductase (EC 1.5.1.3), encoded by ATU_RS09990 [Atu2046].
- (6R)-5,10-methylenetetrahydrofolate + NAD(+) ⇌ NADH(2-) + (6R)-5,10-methenyltetrahydrofolate in the intracellular. 5,10-methylenetetrahydrofolate:NAD+ oxidoreductase (EC 1.5.1.15, 1.5.1.5), encoded by ATU_RS02900 [Atu0589].
- H2O + N(1)-(5-phospho-D-ribosyl)glycinamide(1-) + (6R)-5,10-methenyltetrahydrofolate ⇌ 2 H(+) + N(2)-formyl-N(1)-(5-phospho-D-ribosyl)glycinamide(2-) + (6S)-5,6,7,8-tetrahydrofolate in the intracellular. R04326 (EC 2.1.2.2), encoded by purN [Atu1140].
- H(+) + N(2)-formyl-N(1)-(5-phospho-D-ribosyl)glycinamide(2-) + (6S)-5,6,7,8-tetrahydrofolate ⇌ 10-formyltetrahydrofolate(2-) + N(1)-(5-phospho-D-ribosyl)glycinamide(1-) in the intracellular. 10-Formyltetrahydrofolate:5'-phosphoribosylglycinamide formyltransferase (EC 2.1.2.2), encoded by purN [Atu1140] or purH [Atu2823].
- 10-formyltetrahydrofolate(2-) + 5-amino-1-(5-phospho-D-ribosyl)imidazole-4-carboxamide(2-) ⇌ 5-formamido-1-(5-phospho-D-ribosyl)imidazole-4-carboxamide(2-) + (6S)-5,6,7,8-tetrahydrofolate in the intracellular. 10-Formyltetrahydrofolate:5'-phosphoribosyl-5-amino-4-imidazolecarboxamide formyltransferase (EC 2.1.2.3), encoded by purH [Atu2823] or purN [Atu1140].
- (6R)-5,10-methylenetetrahydrofolate + H2O + glycine ⇌ L-serine + (6S)-5,6,7,8-tetrahydrofolate in the intracellular. 5,10-Methylenetetrahydrofolate:glycine hydroxymethyltransferase (EC 2.1.2.1), encoded by glyA [Atu1165] or glyA [Atu4314] or gcvT [Atu1464].
- NH4(+) + dihydrolipoylprotein + (6R)-5,10-methylenetetrahydrofolate ⇌ (6S)-5,6,7,8-tetrahydrofolate + S(8)-aminomethyldihydrolipoylprotein in the intracellular. S-aminomethyldihydrolipoylprotein:(6S)-tetrahydrofolate aminomethyltransferase (ammonia-forming) (EC 2.1.2.10), encoded by gcvT [Atu1464] or glyA [Atu1165] or glyA [Atu4314].
- H2O + 10-formyltetrahydrofolate(2-) ⇌ H(+) + formate + (6S)-5,6,7,8-tetrahydrofolate in the intracellular. 10-Formyltetrahydrofolate amidohydrolase (EC 3.5.1.10), encoded by purU [Atu2464] or purU [Atu4231] or purU [Atu4315].
- ATP + formate + (6S)-5,6,7,8-tetrahydrofolate ⇌ 10-formyltetrahydrofolate(2-) + ADP + phosphate in the intracellular. Formate:tetrahydrofolate ligase (ADP-forming) (EC 3.5.4.9, 6.3.4.3), encoded by purN [Atu1140] or purH [Atu2823].
- H2O + (6R)-5,10-methenyltetrahydrofolate ⇌ H(+) + 10-formyltetrahydrofolate(2-) in the intracellular. 5,10-Methenyltetrahydrofolate 5-hydrolase (decyclizing) (EC 3.5.4.9, 6.3.4.3), encoded by ATU_RS02900 [Atu0589].
- (6S)-5,6,7,8-tetrahydrofolate + N-formylmethionyl-tRNA(fMet) ⇌ 10-formyltetrahydrofolate(2-) + Met-tRNA(Met) in the intracellular. 10-Formyltetrahydrofolate:L-methionyl-tRNA N-formyltransferase (EC 2.1.2.9), encoded by fmt [Atu0367].
- 2 H(+) + 2 NADPH + folate ⇌ 2 NADP(+) + (6S)-5,6,7,8-tetrahydrofolate in the intracellular. 5,6,7,8-tetrahydrofolate:NADP+ oxidoreductase (EC 1.5.1.3), encoded by ATU_RS09990 [Atu2046].
- (6R)-5,10-methylenetetrahydrofolate + NADP(+) ⇌ (6R)-5,10-methenyltetrahydrofolate + NADPH in the intracellular. 5,10-methylenetetrahydrofolate:NADP+ oxidoreductase (EC 1.5.1.5), encoded by ATU_RS02900 [Atu0589].
- H(+) + ATP + 5-Formyltetrahydrofolate ⇌ H(+) + (6R)-5,10-methenyltetrahydrofolate + ADP + phosphate in the intracellular. 5-Formyltetrahydrofolate cyclo-ligase (ADP-forming) (EC 6.3.3.2), encoded by ATU_RS17330 [Atu3731].
- H2O + (6R)-5,10-methenyltetrahydrofolate ⇌ H(+) + 5-Formyltetrahydrofolate in the intracellular. S-Aminomethyldihydrolipoylprotein:(6S)-tetrahydrofolate aminomethyltransferase (ammonia-forming) (EC 2.1.2.10), encoded by gcvT [Atu1464].
- L-glutamate + 5-formimidoyltetrahydrofolate(2-) ⇌ N-formimidoyl-L-glutamate(1-) + (6S)-5,6,7,8-tetrahydrofolate in the intracellular. 5-Formiminotetrahydrofolate:L-glutamate N-formiminotransferase (EC 2.1.2.5, 4.3.1.4), encoded by hutG [Atu3932].
- D-alanine zwitterion + (6R)-5,10-methylenetetrahydrofolate + H2O ⇌ 2-methylserine zwitterion + (6S)-5,6,7,8-tetrahydrofolate in the intracellular. 5,10-Methylenetetrahydrofolate:D-alanine 2-hydroxymethyltransferase (EC 2.1.2.7), encoded by glyA [Atu1165] or gcvT [Atu1464] or glyA [Atu4314].